Pentose and glucuronate interconversions in Homo sapiens
Subsystem of workspace (SysBioChalmers/LiverCellMetabolismSimulation), a genome-scale metabolic model of Homo sapiens. It holds 16 reactions and 12 genes.

1. HMR_4592, EC 1.1.1.21
   D-xylose + H+ + NADPH <=> NADP+ + xylitol  (cytosol)
   Genes: AKR1B1 or AKR1B10

2. HMR_4591, EC 1.1.1.15
   NAD+ + xylitol => H+ + L-xylulose + NADH  (cytosol)
   Genes: PECR or MECR

3. HMR_4590, EC 1.1.1.10
   H+ + L-xylulose + NADPH => NADP+ + xylitol  (cytosol)
   Genes: DCXR

4. HMR_4593, EC 1.1.1.9
   NAD+ + xylitol => D-xylulose + H+ + NADH  (cytosol)

5. HMR_4595, EC 2.7.1.17
   ADP + D-xylulose-5-phosphate <=> ATP + D-xylulose  (cytosol)
   Genes: XYLB

6. HMR_8342
   H+ + L-xylulose + NADH <=> L-arabitol + NAD+  (cytosol)

7. HMR_8353
   3-dehydro-L-gulonate <=> CO2 + L-xylulose  (cytosol)

8. HMR_4594, EC 1.1.1.179
   D-xylose + NADP+ => D-xylonolactone + H+ + NADPH  (cytosol)
   Genes: DHDH

9. HMR_8341, EC 1.1.1.21, 1.1.1.2
   H+ + L-arabinose + NADPH => L-arabitol + NADP+  (cytosol)
   Genes: AKR7A2 or AKR1B1 or AKR1A1

10. HMR_8344
   glucuronate + H+ + NADPH <=> L-gulonate + NADP+  (endoplasmic reticulum)

11. HMR_8352
   3-dehydro-L-gulonate + H+ + NADH <=> L-gulonate + NAD+  (cytosol)

12. HMR_6537, EC 1.1.1.2
   glucuronate + H+ + NADPH <=> L-gulonate + NADP+  (cytosol)
   Genes: AKR1A1

13. HMR_8726
   ATP + D-ribulose => ADP + ribulose-5-phosphate  (cytosol)
   Genes: RBKS

14. HMR_8727, EC 2.4.1.117
   H2O + UDP-glucuronate => D-glucuronate 1-phosphate + UMP  (cytosol)
   Genes: ALG5

15. HMR_8728
   D-glucuronate 1-phosphate + H2O => glucuronate + Pi  (cytosol)

16. HMR_8729, EC 4.1.1.35
   H2O + UDP-glucuronate => glucuronate + UDP  (cytosol)
   Genes: UXS1